GCF_042847175.1 (pascalaldo/bigg_models_data): Purine metabolism
Organism: an organism or community that the file does not name
7 reactions and 4 genes.
The model file names no subsystems; reactions are grouped by the subsystem or pathway that their identifiers have in BiGG, VMH, KEGG or MetaCyc, so a group may be only a fragment of its pathway.

1. DGTP:pyruvate 2-O-phosphotransferase, cytosol (AGPOP), EC 2.7.1.40
   DGDP + H+ + Phosphoenolpyruvate => DGTP + Pyruvate  (cytosol)
   Genes: CLOINNGCF_042847175_06295

2. ANTDR
   ATP + Reduced FMN => DATP + FMN C17H19N4O9P + H2O  (cytosol)
   Genes: CLOINNGCF_042847175_00165

3. GDPDPKE
   ATP + GTP + 6 H+ => AMP + PppGpp  (cytosol)
   Genes: CLOINNGCF_042847175_19915

4. PPGPPDPE
   H2O + PppGpp => GTP + 7 H+ + Diphosphate  (cytosol)
   Genes: CLOINNGCF_042847175_19915

5. Nucleoside diphosphate kinase  ATPIDP (NDPK9), EC 2.7.4.6
   ATP + IDP <=> ADP + ITP  (cytosol)
   Genes: CLOINNGCF_042847175_13905

6. RNTR2_2
   Reduced FMN + GTP => DGTP + FMN C17H19N4O9P + H2O  (cytosol)
   Genes: CLOINNGCF_042847175_00165

7. DATP:pyruvate O2-phosphotransferase Purine metabolism EC:2.7.1.40 (r0280)
   DADP + H+ + Phosphoenolpyruvate => DATP + Pyruvate  (cytosol)
   Genes: CLOINNGCF_042847175_06295

Genes: CLOINNGCF_042847175_06295, CLOINNGCF_042847175_00165, CLOINNGCF_042847175_19915, CLOINNGCF_042847175_13905